AGORA2 Escherichia coli PA15: Nucleotide interconversion
Organism: Escherichia coli PA15
77 reactions and 47 genes.

1. 2,3-Cyclic UMP 3-nucleotidohydrolase, EC 3.1.4.16
   2,3-cyclic UMP(1-) + H2O -> 3-UMP(2-) + H+  (cytosol)
   Genes: ECPA15_RS28610

2. 2,3-Cyclic CMP 3-nucleotidohydrolase, EC 3.1.4.16
   2,3-Cyclic CMP + H2O -> 3-cmp + H+  (cytosol)
   Genes: ECPA15_RS28610

3. 2,3-Cyclic AMP 3-nucleotidohydrolase, EC 3.1.4.16
   2,3-Cyclic AMP + H2O -> 3-AMP(2-) + H+  (cytosol)
   Genes: ECPA15_RS28610

4. 2,3-Cyclic GMP 3-nucleotidohydrolase, EC 3.1.4.16
   2,3-Cyclic GMP + H2O -> 3-GMP + H+  (cytosol)
   Genes: ECPA15_RS28610

5. Adenylate Kinase, EC 2.7.4.3
   AMP + ATP <-> 2 ADP  (cytosol)
   Genes: 1005496.3.736_17.peg

6. adenylate kinase (Inorganic triphosphate), EC 2.7.4.3
   AMP + triphosphate(5-) <-> ADP + Diphosphate  (cytosol)
   Genes: ECPA15_RS03925

7. Adentylate Kinase (GTP), EC 2.7.4.10, 2.7.4.4
   AMP + GTP <-> ADP + GDP  (cytosol)
   Genes: 1005496.3.736_17.peg

8. Adenylate Cyclase, EC 4.6.1.1
   ATP -> 3,5-cyclic AMP(1-) + Diphosphate  (cytosol)
   Genes: (ECPA15_RS26415 or ECPA15_RS22130) or (ECPA15_RS22130 or ECPA15_RS26415)

9. ADPribose Diphosphatase, EC 3.6.1.13
   ADPribose + H2O -> AMP + 2 H+ + alpha-D-Ribose 5-phosphate  (cytosol)
   Genes: ECPA15_RS22045

10. AMP nucleosidase, EC 3.2.2.4
   AMP + H2O -> Adenine + alpha-D-Ribose 5-phosphate  (cytosol)
   Genes: ECPA15_RS15405

11. adenine deaminase, EC 3.5.4.2
   Adenine + H2O + H+ -> Hypoxanthine + Ammonium  (cytosol)
   Genes: ECPA15_RS25660

12. hypoxanthine dehydrogenase, EC 1.17.1.4
   H2O + Hypoxanthine + NAD+ -> H+ + NADH + Xanthine  (cytosol)
   Genes: ECPA15_RS02835 or ECPA15_RS21120 or ECPA15_RS21125 or ECPA15_RS21130

13. Purine-Nucleoside Phosphorylase (Xanthosine), EC 2.4.2.-, 2.4.2.1
   phosphate + xanthosine <-> alpha-D-Ribose 1-phosphate + Xanthine  (cytosol)
   Genes: ECPA15_RS01055

14. Purine-Nucleoside Phosphorylase (Adenosine), EC 2.4.2.1
   Adenosine + phosphate <-> Adenine + alpha-D-Ribose 1-phosphate  (cytosol)
   Genes: ECPA15_RS01055

15. Ap4A hydrolase, EC 3.6.1.41
   P(1),P(4)-bis(5-adenosyl) tetraphosphate(4-) + H2O -> 2 ADP + 2 H+  (cytosol)
   Genes: ECPA15_RS01435

16. 3, 5-Bisphosphate Nucleotidase, EC 3.1.3.7, 3.1.3.97
   H2O + adenosine 3,5-bismonophosphate(4-) -> AMP + phosphate  (cytosol)
   Genes: ECPA15_RS28615

17. ATPcytidine 5-Phosphotransferase, EC 2.7.1.213, 2.7.1.48
   ATP + Cytidine -> ADP + CMP + H+  (cytosol)
   Genes: ECPA15_RS16150

18. cytidine kinase (GTP), EC 2.7.1.213, 2.7.1.48
   Cytidine + GTP -> CMP + GDP + H+  (cytosol)
   Genes: ECPA15_RS16150

19. Cytidylate Kinase (CMP), EC 2.7.4.14, 2.7.4.25
   ATP + CMP <-> ADP + CDP  (cytosol)
   Genes: ECPA15_RS06500

20. adenylate kinase (CTP)
   AMP + CTP <-> ADP + CDP  (cytosol)
   Genes: 1005496.3.736_17.peg

21. Nucleoside-Diphosphate Kinase (ATP:CDP), EC 2.7.4.6
   ATP + CDP <-> ADP + CTP  (cytosol)
   Genes: ECPA15_RS19255

22. dCTP deaminase, EC 3.5.4.13
   CTP + H2O + H+ -> Ammonium + UTP  (cytosol)
   Genes: ECPA15_RS16145

23. CTP Synthase (NH3), EC 6.3.4.2
   ATP + Ammonium + UTP -> ADP + CTP + 2 H+ + phosphate  (cytosol)
   Genes: ECPA15_RS20575

24. ribonucleoside-triphosphate reductase (CTP), EC 1.17.4.2
   CTP + Reduced thioredoxin -> dCTP + H2O + Oxidized thioredoxin  (cytosol)
   Genes: ECPA15_RS28730

25. adenylate kinase (dCTP)
   AMP + dCTP <-> ADP + dCDP  (cytosol)
   Genes: 1005496.3.736_17.peg

26. Cytidylate Kinase (dCMP), EC 2.7.4.13, 2.7.4.14, 2.7.4.25
   ATP + dCMP <-> ADP + dCDP  (cytosol)
   Genes: ECPA15_RS06500

27. Nucleoside-Diphosphate Kinase (ATP:dCDP), EC 2.7.4.6
   ATP + dCDP <-> ADP + dCTP  (cytosol)
   Genes: ECPA15_RS19255

28. dCTP deaminase, EC 3.5.4.13
   dCTP + H2O + H+ -> dUTP + Ammonium  (cytosol)
   Genes: ECPA15_RS16145

29. adenylate kinase (dUTP)
   AMP + dUTP <-> ADP + dUDP  (cytosol)
   Genes: 1005496.3.736_17.peg

30. Nucleoside-Diphosphate Kinase (ATP:dUDP), EC 2.7.4.6
   ATP + dUDP <-> ADP + dUTP  (cytosol)
   Genes: ECPA15_RS19255

31. UTPcytidine 5-phosphotransferase, EC 2.7.1.48
   Cytidine + UTP -> CMP + H+ + UDP  (cytosol)
   Genes: ECPA15_RS16150

32. Nucleoside-Diphosphate Kinase (ATP:UDP), EC 2.7.4.6
   ATP + UDP <-> ADP + UTP  (cytosol)
   Genes: 1005496.3.3478_16.peg

33. ribonucleoside-triphosphate reductase (UTP), EC 1.17.4.2
   Reduced thioredoxin + UTP -> dUTP + H2O + Oxidized thioredoxin  (cytosol)
   Genes: ECPA15_RS28730

34. Uridine triphosphate:AMP phosphotransferase, EC 2.7.4.10
   AMP + UTP <-> ADP + UDP  (cytosol)
   Genes: 1005496.3.736_17.peg

35. Ribonucleoside-Diphosphate Reductase (CDP), EC 1.17.4.1
   CDP + Reduced thioredoxin -> dCDP + H2O + Oxidized thioredoxin  (cytosol)
   Genes: ECPA15_RS17555 or (ECPA15_RS20025 and ECPA15_RS20020 and ECPA15_RS20030) or ECPA15_RS17550

36. Deoxyguanylate Kinase (dGMP:ATP), EC 2.7.4.12, 2.7.4.13, 2.7.4.8
   ATP + dGMP <-> ADP + dGDP  (cytosol)
   Genes: ECPA15_RS27990 or ECPA15_RS25275

37. adenylate kinase (dGTP)
   AMP + dGTP <-> ADP + dGDP  (cytosol)
   Genes: 1005496.3.736_17.peg

38. Nucleoside-Diphosphate Kinase (ATP:dGDP), EC 2.7.4.6
   ATP + dGDP <-> ADP + dGTP  (cytosol)
   Genes: ECPA15_RS19255

39. Deoxyuridine Kinase (ATP:Deoxyuridine), EC 2.7.1.145, 2.7.1.21
   ATP + Deoxyuridine -> ADP + dUMP + H+  (cytosol)
   Genes: ECPA15_RS10255

40. Thymidylate Synthase, EC 2.1.1.45
   dUMP + 5,10-Methylenetetrahydrofolate -> 7,8-Dihydrofolate + dTMP  (cytosol)
   Genes: 1005496.3.3786_20.peg

41. DTMP Kinase, EC 2.7.4.12, 2.7.4.13, 2.7.4.9
   ATP + dTMP -> ADP + dTDP  (cytosol)
   Genes: ECPA15_RS08810

42. adenylate kinase (dTTP)
   AMP + dTTP <-> ADP + dTDP  (cytosol)
   Genes: 1005496.3.736_17.peg

43. Nucleoside-Diphosphate Kinase (ATP:dTDP), EC 2.7.4.6
   ATP + dTDP <-> ADP + dTTP  (cytosol)
   Genes: ECPA15_RS19255

44. Deoxyuridine Phosphorylase, EC 2.4.2.1, 2.4.2.2, 2.4.2.3, 2.4.2.4
   Deoxyuridine + phosphate <-> 2-Deoxy-D-ribose 1-phosphate + uracil  (cytosol)
   Genes: ECPA15_RS01055

45. guanosine-5-triphosphate,3-diphosphate diphosphatase, EC 3.6.1.40
   Guanosine 3-diphosphate 5-triphosphate + H2O -> H+ + phosphate + Guanosine 3,5-bis(diphosphate)  (cytosol)
   Genes: ECPA15_RS26260

46. guanosine-3,5-bis(diphosphate) 3-diphosphatase, EC 3.1.7.2
   H2O + Guanosine 3,5-bis(diphosphate) -> GDP + Diphosphate  (cytosol)
   Genes: ECPA15_RS25285 or ECPA15_RS20595

47. Inosine hydrolase, EC 3.2.2.8
   H2O + Inosine -> Hypoxanthine + D-ribose  (cytosol)
   Genes: ECPA15_RS01315 or ECPA15_RS17205

48. Nucleoside-Diphosphate Kinase (ATP:GDP), EC 2.7.4.6
   ATP + GDP <-> ADP + GTP  (cytosol)
   Genes: ECPA15_RS19255

49. 5-Nucleotidase (dAMP), EC 3.1.3.5, 3.1.3.89
   dAMP(2-) + H2O -> 2-deoxyadenosine + phosphate  (cytosol)
   Genes: ECPA15_RS03955

50. Deoxyadenosine Deaminase, EC 3.5.4.4
   2-deoxyadenosine + H2O + H+ -> Deoxyinosine + Ammonium  (cytosol)
   Genes: ECPA15_RS13195

51. 5-Nucleotidase (AMP), EC 3.1.3.5
   AMP + H2O -> Adenosine + phosphate  (cytosol)
   Genes: ECPA15_RS03955

52. 5-Nucleotidase (dGMP), EC 3.1.3.5, 3.1.3.89
   dGMP + H2O -> Deoxyguanosine + phosphate  (cytosol)
   Genes: ECPA15_RS03955

53. Ribonucleoside-Diphosphate Reductase (ADP), EC 1.17.4.1
   ADP + Reduced thioredoxin -> dADP + H2O + Oxidized thioredoxin  (cytosol)
   Genes: ECPA15_RS17555 or (ECPA15_RS20030 and ECPA15_RS20025 and ECPA15_RS20020) or ECPA15_RS17550

54. adenylate kinase (dATP)
   AMP + dATP <-> ADP + dADP  (cytosol)
   Genes: 1005496.3.736_17.peg

55. guanylate kinase (GMPdATP), EC 2.7.4.8
   dATP + GMP <-> dADP + GDP  (cytosol)
   Genes: ECPA15_RS27990 or ECPA15_RS25275

56. Nucleoside-Diphosphate Kinase (ATP:dADP), EC 2.7.4.6
   ATP + dADP <-> ADP + dATP  (cytosol)
   Genes: ECPA15_RS19255

57. ATP:AMP Phosphotransferase Ec:2.7.4.11
   ATP + dAMP(2-) <-> ADP + dADP  (cytosol)
   Genes: ECPA15_RS03925

58. Ribonucleoside-Diphosphate Reductase (GDP), EC 1.17.4.1
   GDP + Reduced thioredoxin -> dGDP + H2O + Oxidized thioredoxin  (cytosol)
   Genes: ECPA15_RS17555 or (ECPA15_RS20025 and ECPA15_RS20020 and ECPA15_RS20030) or ECPA15_RS17550

59. Ribonucleoside-Diphosphate Reductase (UDP), EC 1.17.4.1
   Reduced thioredoxin + UDP -> dUDP + H2O + Oxidized thioredoxin  (cytosol)
   Genes: ECPA15_RS17555 or (ECPA15_RS20020 and ECPA15_RS20025 and ECPA15_RS20030) or ECPA15_RS17550

60. ribonucleoside-triphosphate reductase (ATP), EC 1.17.4.2
   ATP + Reduced thioredoxin -> dATP + H2O + Oxidized thioredoxin  (cytosol)
   Genes: ECPA15_RS28730

61. ribonucleoside-triphosphate reductase (GTP), EC 1.17.4.2
   GTP + Reduced thioredoxin -> dGTP + H2O + Oxidized thioredoxin  (cytosol)
   Genes: ECPA15_RS28730

62. Sulfate Adenylyltransferase, EC 2.7.7.4
   ATP + H+ + sulfate -> 5-adenylyl sulfate(2-) + Diphosphate  (cytosol)
   Genes: 1005496.3.3702_9.peg or 1005496.3.3703_10.peg

63. Adenylyl-Sulfate Kinase, EC 2.7.1.25
   5-adenylyl sulfate(2-) + ATP -> ADP + H+ + Phosphoadenosine phosphosulfate  (cytosol)
   Genes: 1005496.3.3701.peg

64. Thymidine Kinase (ATP:Thymidine), EC 2.7.1.145, 2.7.1.21
   ATP + Thymidine -> ADP + dTMP + H+  (cytosol)
   Genes: ECPA15_RS10255

65. UMP Kinase, EC 2.7.4.14, 2.7.4.22, 2.7.4.4
   ATP + UMP <-> ADP + UDP  (cytosol)

66. Adenylosuccinate Synthase, EC 6.3.4.4
   L-aspartate + GTP + IMP -> N6-(1,2-Dicarboxyethyl)-AMP + GDP + 2 H+ + phosphate  (cytosol)
   Genes: 1005496.3.5258.peg

67. ITPcytidine 5-phosphotransferase, EC 2.7.4.14
   Cytidine + ITP(3-) -> CMP + H+ + IDP(3-)  (cytosol)
   Genes: ECPA15_RS06500

68. Nucleoside-Diphosphate Kinase (ATP:IDP), EC 2.7.4.6
   ATP + IDP(3-) <-> ADP + ITP(3-)  (cytosol)
   Genes: ECPA15_RS19255

69. Guanylate Kinase (GMP:ATP), EC 2.7.4.8
   ATP + GMP <-> ADP + GDP  (cytosol)
   Genes: ECPA15_RS25275 or ECPA15_RS27990

70. GMP Reductase, EC 1.7.1.7
   GMP + 2 H+ + NADPH -> IMP + NADP+ + Ammonium  (cytosol)
   Genes: 1005496.3.312.peg

71. IMP Dehydrogenase, EC 1.1.1.205
   H2O + IMP + NAD+ -> H+ + NADH + Xanthosine 5-phosphate  (cytosol)
   Genes: 1005496.3.3467_19.peg

72. GMP Synthase, EC 6.3.5.2
   ATP + L-glutamine + H2O + Xanthosine 5-phosphate -> AMP + L-glutamate + GMP + 2 H+ + Diphosphate  (cytosol)
   Genes: 1005496.3.3468_17.peg

73. 5-Nucleotidase (GMP), EC 3.1.3.5
   GMP + H2O -> Guanosine + phosphate  (cytosol)
   Genes: ECPA15_RS03955

74. Guanosine ribohydrolase, EC 3.2.2.1
   Guanosine + H2O -> Guanine + D-ribose  (cytosol)
   Genes: ECPA15_RS01315 or ECPA15_RS17205

75. guanosine kinase, EC 2.7.1.73
   ATP + Guanosine -> ADP + GMP + H+  (cytosol)
   Genes: ECPA15_RS03940

76. 5-Nucleotidase (XMP), EC 3.1.3.5
   H2O + Xanthosine 5-phosphate -> phosphate + xanthosine  (cytosol)
   Genes: ECPA15_RS03955

77. Xanthosine hydrolase, EC 3.2.2.8
   H2O + xanthosine -> D-ribose + Xanthine  (cytosol)
   Genes: ECPA15_RS01315 or ECPA15_RS17205